Cardiolipin Biosynthesis CL(a-13:0/i-19:0/a-21:0/i-19:0) (SMP0047598, PW048504)

Organism: Homo sapiens
Category: Disease

Description:
Cardiolipin (CL) is an important component of the inner mitochondrial membrane where it constitutes about 20% of the total lipid composition. It is essential for the optimal function of numerous enzymes that are involved in mitochondrial energy metabolism. (Wikipedia) Cardiolipin biosynthesis occurs mainly in the mitochondria, but there also exists an alternative synthesis route for CDP-diacylglycerol that takes place in the endoplasmic reticulum. This second route may supplement this pathway. All membrane-localized enzymes are coloured dark green in the image. First, dihydroxyacetone phosphate (or glycerone phosphate) from glycolysis is used by the cytosolic enzyme glycerol-3-phosphate dehydrogenase [NAD(+)] to synthesize sn-glycerol 3-phosphate. Second, the mitochondrial outer membrane enzyme glycerol-3-phosphate acyltransferase esterifies an acyl-group to the sn-1 position of sn-glycerol 3-phosphate to form 1-acyl-sn-glycerol 3-phosphate (lysophosphatidic acid or LPA). Third, the enzyme 1-acyl-sn-glycerol-3-phosphate acyltransferase converts LPA into phosphatidic acid (PA or 1,2-diacyl-sn-glycerol 3-phosphate) by esterifying an acyl-group to the sn-2 position of the glycerol backbone. PA is then transferred to the inner mitochondrial membrane to continue cardiolipin synthesis. Fourth, magnesium-dependent phosphatidate cytidylyltransferase catalyzes the conversion of PA into CDP-diacylglycerol. Fifth, CDP-diacylglycerol--glycerol-3-phosphate 3-phosphatidyltransferase synthesizes phosphatidylglycerophosphate (PGP). Sixth, phosphatidylglycerophosphatase and protein-tyrosine phosphatase dephosphorylates PGP to form phosphatidylglycerol (PG). Last, cardiolipin synthase catalyzes the synthesis of cardiolipin by transferring a phosphatidyl group from a second CDP-diacylglycerol to PG. It requires a divalent metal cation cofactor. Newly synthesized cardiolipins undergo remodeling, a process carried out by the enzyme tafazzin. A mutated tafazzin gene disrupts this post-synthetic remodeling and causes Barth syndrome (BTHS), an X-linked human disease (PMID: 16973164). BTHS patients seem to lack acyl specificity and consequently, many potential cardiolipin species can exist (PMID: 16226238).

Proteins:
Phosphatidate cytidylyltransferase 2 (CDS2, O95674); Cardiolipin synthase (CRLS1, Q9UJA2); CDP-diacylglycerol--glycerol-3-phosphate 3-phosphatidyltransferase, mitochondrial (PGS1, Q32NB8); Glycerol-3-phosphate acyltransferase 1, mitochondrial (GPAM, Q9HCL2); Glycerol-3-phosphate dehydrogenase [NAD(+)], cytoplasmic (GPD1, P21695); Phosphatidylglycerophosphatase and protein-tyrosine phosphatase 1 (PTPMT1, Q8WUK0); 1-acyl-sn-glycerol-3-phosphate acyltransferase epsilon (AGPAT5, Q9NUQ2)

Metabolites:
Anteisotridecanoyl-CoA; CDP-DG(a-13:0/i-19:0); CDP-DG(a-21:0/i-19:0); CL(a-13:0/i-19:0/a-21:0/i-19:0); Coenzyme A; Cytidine monophosphate; Cytidine triphosphate; Dihydroxyacetone phosphate; Glycerol 3-phosphate; Hydrogen Ion; Isononadecanoyl-CoA; LPA(a-13:0/0:0); NAD; NADH; PA(a-13:0/i-19:0); PG(a-13:0/i-19:0); PGP(a-13:0/i-19:0); Phosphate; Pyrophosphate; Water

Steps:
1. NADH + Dihydroxyacetone phosphate + Hydrogen Ion => NAD + Glycerol 3-phosphate; enzyme: Glycerol-3-phosphate dehydrogenase [NAD(+)], cytoplasmic (GPD1)
2. Anteisotridecanoyl-CoA + Glycerol 3-phosphate => Coenzyme A + LPA(a-13:0/0:0); enzyme: Glycerol-3-phosphate acyltransferase 1, mitochondrial (GPAM)
3. LPA(a-13:0/0:0) + Isononadecanoyl-CoA => Coenzyme A + PA(a-13:0/i-19:0); enzyme: 1-acyl-sn-glycerol-3-phosphate acyltransferase epsilon (AGPAT5)
4. Cytidine triphosphate + PA(a-13:0/i-19:0) => CDP-DG(a-13:0/i-19:0) + Pyrophosphate; enzyme: Phosphatidate cytidylyltransferase 2 (CDS2); EC 2.7.7.41
5. CDP-DG(a-13:0/i-19:0) + Glycerol 3-phosphate => Cytidine monophosphate + PGP(a-13:0/i-19:0); enzyme: CDP-diacylglycerol--glycerol-3-phosphate 3-phosphatidyltransferase, mitochondrial (PGS1); EC 2.7.8.5
6. Water + PGP(a-13:0/i-19:0) => PG(a-13:0/i-19:0) + Phosphate; enzyme: Phosphatidylglycerophosphatase and protein-tyrosine phosphatase 1 (PTPMT1)
7. PG(a-13:0/i-19:0) + CDP-DG(a-21:0/i-19:0) => Cytidine monophosphate + CL(a-13:0/i-19:0/a-21:0/i-19:0); enzyme: Cardiolipin synthase (CRLS1)

Linked pathways:
Glycolysis via Dihydroxyacetone phosphate

References:
PMID 16678169, PMID 21173190, PMID 22409430, PMID 18238778, PMID 16460752, PMID 24549054, PMID 7772607, PMID 14702039, PMID 17974005